One subsystem of Gut microbiome atlas model msp_0208, a genome-scale metabolic model of [Ruminococcus] sp. Marseille-P328 & Blautia sp. 2789STDY5608844 & sp. 2789STDY5608844 (metagenomic species pangenome msp_0208): 18 reactions.
The model file names no subsystems; reactions are grouped by the subsystem or pathway that their identifiers have in BiGG, VMH, KEGG or MetaCyc, so a group may be only a fragment of its pathway.

- ATP + H+ + L-Tyrosine + tRNA(Tyr) -> PPi + AMP + L-Tyrosyl-tRNA(Tyr) in the cytosol. L-Tyrosine:tRNA(Tyr) ligase (AMP-forming) (EC 6.1.1.1), no gene assigned.
- ATP + L-Alanine + H+ + tRNA(Ala) -> PPi + AMP + L-Alanyl-tRNA in the cytosol. L-Alanine:tRNA(Ala) ligase (AMP-forming) (EC 6.1.1.7), no gene assigned.
- ATP + L-Arginine + H+ + tRNA(Arg) -> PPi + AMP + L-Arginyl-tRNA in the cytosol. L-Arginine:tRNA(Arg) ligase (AMP-forming) (EC 6.1.1.19), no gene assigned.
- ATP + H+ + L-Asparagine + tRNA(Asn) -> PPi + AMP + Asn-tRNA(Asn) in the cytosol. L-Asparagine:tRNA(Asn) ligase (AMP-forming) (EC 6.1.1.22), no gene assigned.
- ATP + H+ + L-Cysteine + tRNA(Cys) -> PPi + AMP + L-Cysteinyl-tRNA(Cys) in the cytosol. L-Cysteine:tRNA(Cys) ligase (AMP-forming) (EC 6.1.1.16), no gene assigned.
- ATP + L-Glutamine + H+ + tRNA(Gln) -> PPi + AMP + Gln-tRNA(Gln) in the cytosol. L-Glutamine:tRNA(Gln) ligase (AMP-forming) (EC 6.1.1.18), no gene assigned.
- ATP + Glycine + H+ + tRNA(Gly) -> PPi + AMP + Glycyl-tRNA(Gly) in the cytosol. Glycine:tRNA(Gly) ligase (AMP-forming) (EC 6.1.1.14), no gene assigned.
- ATP + H+ + L-Histidine + tRNA(His) -> PPi + AMP + L-Histidyl-tRNA(His) in the cytosol. L-Histidine:tRNA(His) ligase (AMP-forming) (EC 6.1.1.21), no gene assigned.
- ATP + H+ + L-Isoleucine + tRNA(Ile) -> PPi + AMP + L-Isoleucyl-tRNA(Ile) in the cytosol. L-Isoleucine:tRNA(Ile) ligase (AMP-forming) (EC 6.1.1.5), no gene assigned.
- ATP + H+ + L-Leucine + tRNA(Leu) -> PPi + AMP + L-Leucyl-tRNA in the cytosol. L-Leucine:tRNA(Leu) ligase (AMP-forming) (EC 6.1.1.4), no gene assigned.
- ATP + L-Methionine + H+ + tRNA(Met) -> PPi + AMP + L-Methionyl-tRNA in the cytosol. L-Methionine:tRNAMet ligase (AMP-forming) (EC 6.1.1.10), no gene assigned.
- ATP + L-Phenylalanine + H+ + tRNA(Phe) -> PPi + AMP + L-Phenylalanyl-tRNA(Phe) in the cytosol. L-Phenylalanine:tRNA(Ala) ligase (AMP-forming) (EC 6.1.1.20), no gene assigned.
- ATP + H+ + L-Proline + tRNA(Pro) -> PPi + AMP + L-Prolyl-tRNA(Pro) in the cytosol. L-Proline:tRNA(Pro) ligase (AMP-forming) (EC 6.1.1.15), no gene assigned.
- ATP + L-Serine + tRNA(Ser) -> PPi + AMP + L-Seryl-tRNA(Ser) in the cytosol. L-Serine:tRNA(Ser) ligase (AMP-forming) (EC 6.1.1.11), no gene assigned.
- ATP + L-Threonine + tRNA(Thr) -> PPi + AMP + L-Threonyl-tRNA(Thr) in the cytosol. L-Threonine:tRNA(Thr) ligase (AMP-forming) (EC 6.1.1.3), no gene assigned.
- ATP + L-Tryptophan + H+ + tRNA(Trp) -> PPi + AMP + L-Tryptophanyl-tRNA(Trp) in the cytosol. L-Tryptophan -tRNA(Trp) ligase (AMP-forming) (EC 6.1.1.2), no gene assigned.
- ATP + H+ + L-Valine + tRNA(Val) -> PPi + AMP + L-Valyl-tRNA(Val) in the cytosol. L-Valine:tRNAVal ligase (AMP-forming) (EC 6.1.1.9), no gene assigned.
- ATP + L-Aspartate + H+ + tRNA(Asp) -> PPi + AMP + L-Aspartyl-tRNA(Asp) in the cytosol. L-Aspartate:tRNA(Asp) ligase (AMP-forming) (EC 6.1.1.12, 6.1.1.23), no gene assigned.

Subsystem: Aminoacyl-tRNA biosynthesis